One subsystem of 688246.3 (emmamglass/ProbioticsAndWomensHealth), a genome-scale metabolic model of Hallella multisaccharivorax DSM 17128: 5 reactions and 5 genes.
The model file names no subsystems; reactions are grouped by the subsystem or pathway that their identifiers have in BiGG, VMH, KEGG or MetaCyc, so a group may be only a fragment of its pathway.
Identifiers like lpl:lp_3556 are KEGG genes, often of other species, which seem to stand in for this genome's matching genes.

1. ATP:D-ribulose 5-phosphotransferase, EC 2.7.1.16
   alpha-D-Ribulose + ATP ⇌ ADP + H+ + D-Ribulose5-phosphate  (cytosol)
   Genes: lpl:lp_3556

2. L-Arabinose aldose-ketose-isomerase, EC 5.3.1.4
   alpha-L-Arabinose ⇌ L-Ribulose  (cytosol)
   Genes: pdt:Prede_1735

3. ATP:L-ribulose 5-phosphotransferase, EC 2.7.1.16
   L-Ribulose + ATP ⇌ L-ribulose-5-phosphate + ADP + H+  (cytosol)
   Genes: lpl:lp_3556

4. L-ribulose-5-phosphate 4-epimerase, EC 5.1.3.4
   L-ribulose-5-phosphate ⇌ D-Xylulose5-phosphate  (cytosol)
   Genes: myr:MYRA21_3191 or pdt:Prede_1734

5. Xylulokinase, EC 2.7.1.17
   D-Lyxulose + ATP ⇌ ADP + H+ + D-Xylulose5-phosphate  (cytosol)
   Genes: pdt:Prede_1774

Genes: myr:MYRA21_3191, pdt:Prede_1734, lpl:lp_3556, pdt:Prede_1735, pdt:Prede_1774

Subsystem: Pentose and glucuronate interconversions